One subsystem of Path2Models BMID000000141411, a genome-scale metabolic model of Thermoplasma volcanium (strain ATCC 51530 / DSM 4299 / JCM 9571 / NBRC 15438 / GSS1): 1 reaction and 1 gene.
The model assigns no subsystems; reactions are grouped by the KEGG pathway of their KEGG reaction, so a group may be only a fragment of its pathway. Arrows are two-way because the pipeline did not curate directions.

- H2O + penicillin <-> 6-aminopenicillanic acid zwitterion + fatty acid anion in the intracellular. Penicillin amidohydrolase (EC 3.5.1.11), encoded by TVG_RS06435 [TVN1200].

Subsystem: Penicillin and cephalosporin biosynthesis